iCN718 strain model 470.2912: Starch and sucrose metabolism
Organism: Acinetobacter baumannii strain 470.2912
3 reactions and 2 genes.

- H2O + Alpha,alpha'-Trehalose 6-phosphate => D-Glucose 6-phosphate + D-Glucose in the cytosol. Trehalose-6-phosphate hydrolase (EC 3.2.1.122, 3.2.1.93), no gene assigned.
- D-Glucose 6-phosphate + UDPglucose <=> H+ + Alpha,alpha'-Trehalose 6-phosphate + UDP C9H11N2O12P2 in the cytosol. Alpha,alpha-trehalose-phosphate synthase (UDP-forming) (EC 2.4.1.15), encoded by ABAYE3007.
- H2O + Alpha,alpha'-Trehalose 6-phosphate => Phosphate + Trehalose in the cytosol. Trehalose-phosphatase (EC 3.1.3.12), encoded by ABAYE3006.

Genes: ABAYE3007, ABAYE3006